CEN.PK113-7D (cdanielmachado/yeast_36_strains): Cofactor and Prosthetic Group Biosynthesis
Organism: Saccharomyces cerevisiae S288C
63 reactions and 50 genes.
The model file names no subsystems; reactions are grouped by the subsystem or pathway that their identifiers have in BiGG, VMH, KEGG or MetaCyc, so a group may be only a fragment of its pathway.

reaction | equation | compartment | EC | gene rule | PMID
4-amino-4-deoxychorismate synthase | Chorismate + L-Glutamine -> 4-amino-4-deoxychorismate + L-Glutamate | cytosol | 2.6.1.85 | ABZ1 | -
4-aminobenzoate synthase | 4-amino-4-deoxychorismate -> 4-Aminobenzoate + H+ + Pyruvate | cytosol | 4.1.3.38 | ABZ2 | -
Dihydrofolate synthase | ATP + Dihydropteroate + L-Glutamate -> ADP + 7,8-Dihydrofolate + H+ + Phosphate | cytosol | 6.3.2.12, 6.3.2.17 | - | -
Dihydrofolate reductase | 7,8-Dihydrofolate + H+ + NADPH -> NADP+ + 5,6,7,8-Tetrahydrofolate | cytosol | 1.5.1.3 | DFR1 | -
Gamma-glutamylcysteine synthetase | ATP + L-Cysteine + L-Glutamate -> ADP + Gamma-L-Glutamyl-L-cysteine + H+ + Phosphate | cytosol | 6.3.2.2 | GSH1 | -
Glutathione synthetase | ATP + Gamma-L-Glutamyl-L-cysteine + Glycine -> ADP + Reduced glutathione + H+ + Phosphate | cytosol | 6.3.2.3 | GSH2 | -
S-Formylglutathione hydralase | S-Formylglutathione + H2O <-> Formate + Reduced glutathione + H+ | cytosol | 3.1.2.12 | YJL068C | -
Glutamyl-tRNA synthetase | ATP + L-Glutamate + TRNA (Glu) -> AMP + L-Glutamyl-tRNA(Glu) + Diphosphate | cytosol | 6.1.1, 6.1.1.17, 6.1.1.24 | GUS1 | -
O-Phospho-4-hydroxy-L-threonine:2-oxoglutarate aminotransferase | L-Glutamate + 2-Oxo-3-hydroxy-4-phosphobutanoate <-> 2-Oxoglutarate + O-Phospho-4-hydroxy-L-threonine | cytosol | 2.6.1.52 | SER1 | -
4-Hydroxy-L-threonine synthase | H2O + O-Phospho-4-hydroxy-L-threonine -> 4-Hydroxy-L-threonine + Phosphate | cytosol | 4.2.3, 4.2.3.1 | THR4 | -
Adenosylmethionine-8-amino-7-oxononanoate transaminase | 8-Amino-7-oxononanoate + S-Adenosyl-L-methionine <-> S-Adenosyl-4-methylthio-2-oxobutanoate + 7,8-Diaminononanoate | cytosol | 2.6.1.62 | BIO3 | -
Dethiobiotin synthase | ATP + CO2 + 7,8-Diaminononanoate <-> ADP + Dethiobiotin + 3 H+ + Phosphate | cytosol | 6.3.3.3 | BIO4 | -
Chorismate pyruvate lyase | Chorismate -> 4-Hydroxybenzoate + Pyruvate | cytosol | 4.1.3.40 | - | -
3,4-Dihydroxy-2-butanone-4-phosphate synthase | D-Ribulose 5-phosphate -> 3,4-dihydroxy-2-butanone 4-phosphate + Formate + H+ | cytosol | 4.1.99.12 | RIB3 | -
Riboflavin synthase | 4-(1-D-Ribitylamino)-5-aminouracil + 3,4-dihydroxy-2-butanone 4-phosphate -> 6,7-Dimethyl-8-(1-D-ribityl)lumazine + 2 H2O + Phosphate | cytosol | 2.5.1.78, 2.5.1.9 | RIB4 | -
Riboflavin synthase | 2 6,7-Dimethyl-8-(1-D-ribityl)lumazine -> 4-(1-D-Ribitylamino)-5-aminouracil + Riboflavin | cytosol | 2.5.1.9 | RIB5 | -
Riboflavin kinase | ATP + Riboflavin -> ADP + FMN + H+ | cytosol | 2.7.1.26 | FMN1 | -
FMN adenylyltransferase | ATP + FMN + H+ -> FAD + Diphosphate | cytosol | 2.7.7.2 | FAD1 | -
FMN reductase | FMN + H+ + NADH -> Reduced FMN + NAD+ | cytosol | 1.5.1.-, 1.5.1.36, 1.5.1.39 | LOT6 | -
FMN reductase | FMN + H+ + NADPH -> Reduced FMN + NADP+ | cytosol | 1.5.1.-, 1.5.1.38, 1.5.1.39 | LOT6 | -
Glutathione oxidoreductase | Oxidized glutathione + H+ + NADPH -> 2 Reduced glutathione + NADP+ | cytosol | 1.8.1.7 | (GLR1 and GRX3) or (GLR1 and GRX2) or (GLR1 and GRX1) or (GLR1 and GRX4) | -
GTP cyclohydrolase I | GTP + H2O -> 2-Amino-4-hydroxy-6-(erythro-1,2,3-trihydroxypropyl)dihydropteridine triphosphate + Formate + H+ | cytosol | 3.5.4.16 | FOL2 | -
Dihydroneopterin triphosphate pyrophosphatase | 2-Amino-4-hydroxy-6-(erythro-1,2,3-trihydroxypropyl)dihydropteridine triphosphate + H2O -> Dihydroneopterin monophosphate + H+ + Diphosphate | cytosol | 3.6.1.67 | - | -
Dihydroneopterin monophosphate dephosphorylase | Dihydroneopterin monophosphate + H2O -> Dihydroneopterin + Phosphate | cytosol | 3.6.1, 3.6.1.- | GET3 | -
Hydroxyethylthiazole kinase | 4-Methyl-5-(2-hydroxyethyl)-thiazole + ATP -> 4-Methyl-5-(2-phosphoethyl)-thiazole + ADP + H+ | cytosol | 2.7.1.50 | THI6 | -
Thiamine-phosphate diphosphorylase | 2-Methyl-4-amino-5-hydroxymethylpyrimidine diphosphate + 4-Methyl-5-(2-phosphoethyl)-thiazole + H+ -> Diphosphate + Thiamin monophosphate | cytosol | 2.5.1.3 | THI6 | -
Thiamine-phosphate kinase | ATP + Thiamin monophosphate <-> ADP + Thiamine diphosphate | cytosol | 2.7.4.16 | - | -
Hydroxymethylpyrimidine kinase (ATP) | 4-Amino-5-hydroxymethyl-2-methylpyrimidine + ATP -> 4-Amino-2-methyl-5-phosphomethylpyrimidine + ADP + H+ | cytosol | 2.7.1.49 | THI21 or THI20 or THI22 | -
Phosphomethylpyrimidine kinase | 4-Amino-2-methyl-5-phosphomethylpyrimidine + ATP -> 2-Methyl-4-amino-5-hydroxymethylpyrimidine diphosphate + ADP | cytosol | 2.7.4.7 | THI20 or THI21 | -
Isopentenyl-diphosphate D-isomerase | Isopentenyl diphosphate <-> Dimethylallyl diphosphate | cytosol | 5.3.3.2 | IDI1 | -
Dimethylallyltranstransferase | Dimethylallyl diphosphate + Isopentenyl diphosphate -> Geranyl diphosphate + Diphosphate | cytosol | 2.5.1.1 | ERG20 | -
Geranyltranstransferase | Geranyl diphosphate + Isopentenyl diphosphate -> Farnesyl diphosphate + Diphosphate | cytosol | 2.5.1.10 | ERG20 | -
3-methyl-2-oxobutanoate hydroxymethyltransferase | 3-Methyl-2-oxobutanoate + H2O + 5,10-Methylenetetrahydrofolate -> 2-Dehydropantoate + 5,6,7,8-Tetrahydrofolate | cytosol | 2.1.2.11 | ECM31 | -
2-dehydropantoate 2-reductase | 2-Dehydropantoate + H+ + NADPH -> NADP+ + (R)-Pantoate | cytosol | 1.1.1.169 | PAN5 | -
Pantothenate synthase | Beta-Alanine + ATP + (R)-Pantoate -> AMP + H+ + (R)-Pantothenate + Diphosphate | cytosol | 6.3.2.1 | PAN6 | -
Pantothenate kinase | ATP + (R)-Pantothenate -> D-4'-Phosphopantothenate + ADP + H+ | cytosol | 2.7.1.33 | CAB1 | -
Phosphopantothenate-cysteine ligase | D-4'-Phosphopantothenate + CTP + L-Cysteine -> N-((R)-4-Phosphopantothenoyl)-L-cysteine + CMP + H+ + Diphosphate | cytosol | 6.3.2.5 | - | -
Phosphopantothenoylcysteine decarboxylase | N-((R)-4-Phosphopantothenoyl)-L-cysteine + H+ -> CO2 + Pantetheine 4'-phosphate | cytosol | 4.1.1.36 | - | -
Pantetheine-phosphate adenylyltransferase | ATP + H+ + Pantetheine 4'-phosphate -> Dephospho-CoA + Diphosphate | cytosol | 2.7.7.3 | - | -
Dephospho-CoA kinase | ATP + Dephospho-CoA -> ADP + CoA + H+ | cytosol | 2.7.1.24 | - | -
NAD kinase | ATP + NAD+ -> ADP + H+ + NADP+ | cytosol | 2.7.1.23 | YEF1 or UTR1 or POS5 | -
NAD nucleosidase | H2O + NAD+ -> ADPribose + H+ + Nicotinamide | cytosol | 3.2.2.5, 3.2.2.6, 3.5.1.- | - | -
Nicotinamidase | H2O + Nicotinamide <-> Nicotinate + Ammonium | cytosol | 3.5.1.19 | PNC1 | -
NADP phosphatase | H2O + NADP+ -> NAD+ + Phosphate | cytosol | 3.1.3.-, 3.1.3.1, 3.1.3.2 | - | -
NAD synthase (nh3) | ATP + Deamino-NAD+ + Ammonium -> AMP + H+ + NAD+ + Diphosphate | cytosol | 6.3.1.5, 6.3.5.1 | QNS1 | -
Pyrimidine phosphatase | 5-Amino-6-(5'-phosphoribitylamino)uracil + H2O -> 4-(1-D-Ribitylamino)-5-aminouracil + Phosphate | cytosol | 3.1.3.-, 3.1.3.104 | - | -
Porphobilinogen synthase | 2 5-Amino-4-oxopentanoate -> 2 H2O + H+ + Porphobilinogen | cytosol | 4.2.1.24 | HEM2 | -
Hydroxymethylbilane synthase | H2O + 4 Porphobilinogen -> Hydroxymethylbilane + 4 Ammonium | cytosol | 2.5.1.61, 4.3.1.8 | HEM3 | -
Uroporphyrinogen-III synthase | Hydroxymethylbilane -> H2O + Uroporphyrinogen III | cytosol | 4.2.1.75 | HEM4 | -
Uroporphyrinogen methyltransferase | 2 S-Adenosyl-L-methionine + Uroporphyrinogen III -> 2 S-Adenosyl-L-homocysteine + Dihydrosirohydrochlorin + H+ | cytosol | 2.1.1.107 | MET1 | - Closed in the default model.
Uroporphyrinogen decarboxylase (uroporphyrinogen III) | 4 H+ + Uroporphyrinogen III -> 4 CO2 + Coproporphyrinogen III | cytosol | 4.1.1.37 | HEM12 | -
Coproporphyrinogen oxidase (O2 required) | Coproporphyrinogen III + 2 H+ + O2 -> 2 CO2 + 2 H2O + Protoporphyrinogen IX | cytosol | 1.3.3.3 | HEM13 | -
Pyridoxal kinase | ATP + Pyridoxal -> ADP + H+ + Pyridoxal 5'-phosphate | cytosol | 2.7.1.35 | - | -
Pyridoxine 5'-phosphate oxidase | O2 + Pyridoxine 5'-phosphate <-> Hydrogen peroxide + Pyridoxal 5'-phosphate | cytosol | 1.4.3.5 | PDX3 | -
Pyridoxine kinase | ATP + Pyridoxine -> ADP + H+ + Pyridoxine 5'-phosphate | cytosol | 2.7.1.35 | - | -
Quinolinate synthase | Dihydroxyacetone phosphate + Iminoaspartate -> 2 H2O + Phosphate + Quinolinate | cytosol | 2.5.1.72 | - | -
Nicotinate-nucleotide diphosphorylase (carboxylating) | 2 H+ + 5-Phospho-alpha-D-ribose 1-diphosphate + Quinolinate -> CO2 + Nicotinate D-ribonucleotide + Diphosphate | cytosol | 2.4.2.19 | BNA6 | -
Ribosylnicotinamide kinase | ATP + N Ribosylnicotinamide -> ADP + H+ + NMN | cytosol | 2.7.1.22 | NRK1 | -
Nicotinamide-nucleotide adenylyltransferase | ATP + H+ + NMN -> NAD+ + Diphosphate | cytosol | 2.7.7.1, 2.7.7.18 | NMA2 | -
Sirohydrochlorin ferrochelatase | Fe2+ + Sirohydrochlorin -> 3 H+ + Siroheme C42H36FeN4O16 | cytosol | 4.99.1.4 | MET8 | -
Hypothetical enyme | H2O + Pyridoxamine 5'-phosphate -> Phosphate + Pyridoxamine | cytosol | 3.1.3.74 | - | -
Pyridoxamine kinase | ATP + Pyridoxamine -> ADP + H+ + Pyridoxamine 5'-phosphate | cytosol | 2.7.1.35 | - | -
Pyridoxamine 5'-phosphate oxidase | H2O + O2 + Pyridoxamine 5'-phosphate -> Hydrogen peroxide + Ammonium + Pyridoxal 5'-phosphate | cytosol | 1.4.3.5 | PDX3 | -